One subsystem of blankName (saracardoso/Metabolic_Models), a genome-scale metabolic model of Homo sapiens: 32 reactions and 48 genes.

- isocitrate + NADP+ → AKG + CO2 + NADPH in the peroxisome. MAR00712 (EC 1.1.1.42), encoded by IDH1 or IDH2. PMID 15173171, 10521434. Closed in the default model.
- 2 ferricytochrome B5 + NADH → 2 ferrocytochrome B5 + H+ + NAD+ in the cytosol. MAR03992 (EC 1.6.2.2), encoded by CYB5R4 or CYB5R3 or CYB5R1 or CYB5R2 or CYB5R5. PMID 2500149, 6841358, 7294831, 8143727. Closed in the default model.
- 3-hydroxyanthranilate + O2 → 2-amino-3-carboxymuconate semialdehyde + H+ in the cytosol. MAR04228 (EC 1.13.11.6), encoded by HAAO. PMID 12007609.
- H2O + NAD+ → AMP + 2 H+ + nicotinamide D-ribonucleotide in the cytosol. MAR04263 (EC 3.6.1.22), encoded by NUDT12. Closed in the default model.
- H2O + nicotinamide D-ribonucleotide → H+ + NH3 + nicotinate ribonucleotide in the cytosol. MAR04259 (EC 3.5.1.42), no gene assigned. PMID 7021549. Closed in the default model.
- H2O + nicotinate ribonucleotide → nicotinate D-ribonucleoside + Pi in the cytosol. MAR04252 (EC 3.1.3.5), encoded by ACP3 or NT5C2 or NT5C1A or NT5C3A or NT5C or NT5E or NT5C3B or RBAK or NT5C1B or NT5M or NT5C1B-RDH14. PMID 11690631, 17405878, 6284244, 7999131.
- ATP + nicotinate D-ribonucleoside → ADP + H+ + nicotinate ribonucleotide in the cytosol. MAR04253, encoded by NMRK2 or NMRK1. Closed in the default model.
- H+ + nicotinate + PRPP ⇌ nicotinate ribonucleotide + PPi in the cytosol. MAR04254 (EC 2.4.2.11), encoded by NAPRT. PMID 17604275.
- ATP + H+ + nicotinate ribonucleotide ⇌ deamido-NAD + PPi in the cytosol. MAR04257 (EC 2.7.7.1, 2.7.7.18), encoded by NMNAT2 or NMNAT3 or NMNAT1.
- deamido-NAD + H2O → AMP + 2 H+ + nicotinate ribonucleotide in the cytosol. MAR04255 (EC 3.6.1.22, 3.6.1.9), encoded by NUDT12 or ENPP3 or ENPP1. PMID 11579996, 11946484. Closed in the default model.
- ATP + deamido-NAD + glutamine + H2O → AMP + glutamate + H+ + NAD+ + PPi in the cytosol. MAR04260 (EC 6.3.5.1), encoded by NADSYN1. PMID 11947665, 12547821, 2107886.
- ATP + deamido-NAD + NH3 → AMP + NAD+ + PPi in the cytosol. MAR04261 (EC 6.3.5.1), encoded by NADSYN1. Closed in the default model.
- nicotinate D-ribonucleoside + Pi → H+ + nicotinate + ribose-1-phosphate in the cytosol. MAR04662 (EC 2.4.2.1), encoded by PNP. PMID 2301, 37803.
- H+ + nicotinamide + ribose-1-phosphate ⇌ nicotinamide ribonucleoside + Pi in the cytosol. MAR08791 (EC 2.4.2.1), encoded by PNP.
- ATP + nicotinamide ribonucleoside → ADP + H+ + nicotinamide D-ribonucleotide in the cytosol. MAR04265 (EC 2.7.1.22), encoded by NMRK2 or NMRK1. Closed in the default model.
- nicotinamide D-ribonucleotide + PPi ⇌ H+ + nicotinamide + PRPP in the cytosol. MAR04262 (EC 2.4.2.12), encoded by NAMPT. PMID 12555668, 1443581, 14612543, 4344987, 6176238.
- nicotinamide + SAM → 1-methylnicotinamide + SAH in the cytosol. MAR07676 (EC 2.1.1.1), encoded by NNMT.
- 2 H+ + PRPP + quinolinate → CO2 + nicotinate ribonucleotide + PPi in the cytosol. MAR04251 (EC 2.4.2.19), encoded by QPRT. PMID 17868694. Closed in the default model.
- H2O + nicotinamide D-ribonucleotide → nicotinamide ribonucleoside + Pi in the cytosol. MAR04264 (EC 3.1.3.5), encoded by ACP3 or NT5C2 or NT5C1A or NT5C3A or NT5C or NT5E or NT5C3B or NT5C1B or NT5M or NT5C1B-RDH14.
- ATP + H+ + nicotinamide D-ribonucleotide → NAD+ + PPi in the cytosol. Nicotinamide-Nucleotide Adenylyltransferase (EC 2.7.4.6), encoded by NMNAT2 or NMNAT3. Closed in the default model.
- ATP + H+ + nicotinamide D-ribonucleotide → NAD+ + PPi in the mitochondria. MAR04267 (EC 2.7.7.1), encoded by NMNAT2 or NMNAT3 or NMNAT1. Closed in the default model.
- ATP + NAD+ → ADP + H+ + NADP+ in the cytosol. MAR04269 (EC 2.7.1.23), encoded by NADK or NADK2. PMID 11594753.
- H2O + NADP+ → NAD+ + Pi in the cytosol. MAR04270 (EC 3.1.3.2), encoded by ACP3 or ACP5 or ACP4 or ACP1 or PXYLP1 or ACP6 or ACP7. Closed in the default model.
- ATP + H+ + nicotinate ribonucleotide → deamido-NAD + PPi in the nucleus. MAR04276 (EC 2.7.7.1), encoded by NMNAT1. Closed in the default model.
- ATP + deamido-NAD + NH3 → AMP + NAD+ + PPi in the nucleus. MAR04278 (EC 6.3.5.1), encoded by NADSYN1. Closed in the default model.
- H2O + NAD+ → ADP-ribose + H+ + nicotinamide in the extracellular. MAR07142 (EC 3.2.2.5), encoded by CD38 or BST1. Closed in the default model.
- H2O + NAD+ → ADP-ribose + H+ + nicotinamide in the cytosol. MAR07143 (EC 3.2.2.5), encoded by CD38 or BST1. Closed in the default model.
- [protein]-L-arginine + NAD+ → [protein]-omega-N-(ADP-D-ribosyl)-L-arginine + H+ + nicotinamide in the cytosol. MAR07623 (EC 2.4.2.31), encoded by SIRT6 or ART4 or ART1 or ART3 or ART5. Closed in the default model.
- [protein]-L-arginine + H2O + NAD+ → [protein] + H+ + N(omega)-(ADP-D-ribosyl)-L-arginine + nicotinamide in the cytosol. MAR07625 (EC 2.4.2.31), encoded by SIRT6 or ART4 or ART1 or ART3 or ART5. Closed in the default model.
- H2O + NADP+ → ADP-ribose-2-phosphate + H+ + nicotinamide in the cytosol. MAR07627 (EC 3.2.2.5), encoded by CD38 or BST1. Closed in the default model.
- H2O + NADP+ → ADP-ribose-2-phosphate + H+ + nicotinamide in the extracellular. MAR08788 (EC 3.2.2.5), encoded by CD38 or BST1.
- ATP + H+ + nicotinamide D-ribonucleotide → NAD+ + PPi in the nucleus. MAR08790 (EC 2.7.7.1), encoded by NMNAT1. Closed in the default model.

Subsystem: Nicotinate and nicotinamide metabolism